De Novo Triacylglycerol Biosynthesis TG(20:0/18:0/18:0) (SMP0026212, PW027087)

Organism: Homo sapiens
Category: Metabolic

Steps
1. NADH + Dihydroxyacetone phosphate + Hydrogen Ion => NAD + Glycerol 3-phosphate; catalysed by Glycerol-3-phosphate dehydrogenase [NAD(+)], cytoplasmic (GPD1)
2. Eicosanoyl-CoA + Glycerol 3-phosphate => Coenzyme A + LPA(20:0/0:0); catalysed by Glycerol-3-phosphate acyltransferase 1, mitochondrial (GPAM)
3. LPA(20:0/0:0) + Stearoyl-CoA => Coenzyme A + PA(20:0/18:0); catalysed by 1-acyl-sn-glycerol-3-phosphate acyltransferase alpha (AGPAT1)
4. Water + PA(20:0/18:0) => DG(20:0/18:0/0:0) + Phosphate; catalysed by Phosphatidate phosphatase LPIN1 (LPIN1)
5. DG(20:0/18:0/0:0) + Stearoyl-CoA => Coenzyme A + TG(20:0/18:0/18:0); catalysed by Diacylglycerol O-acyltransferase 1 (DGAT1)

Linked pathways
Glycolysis via Dihydroxyacetone phosphate

Proteins
Glycerol-3-phosphate acyltransferase 1, mitochondrial (GPAM, Q9HCL2); Glycerol-3-phosphate dehydrogenase [NAD(+)], cytoplasmic (GPD1, P21695); 1-acyl-sn-glycerol-3-phosphate acyltransferase alpha (AGPAT1, Q99943); Diacylglycerol O-acyltransferase 1 (DGAT1, O75907); Phosphatidate phosphatase LPIN1 (LPIN1, Q14693)

Metabolites
Coenzyme A; DG(20:0/18:0/0:0); Dihydroxyacetone phosphate; Eicosanoyl-CoA; Glycerol 3-phosphate; Hydrogen Ion; LPA(20:0/0:0); NAD; NADH; PA(20:0/18:0); Phosphate; Stearoyl-CoA; TG(20:0/18:0/18:0); Water

Summary
A triglyceride (TG, triacylglycerol, TAG, or triacylglyceride) is an ester derived from glycerol and three fatty acids. Triglycerides are the main constituents of body fat in humans and other animals, as well as vegetable fat. They are also present in the blood to enable the bidirectional transference of adipose fat and blood glucose from the liver, and are a major component of human skin oils. (Wikipedia) De novo biosynthesis of triglycerides is also known as the phosphatidic acid pathway, and it is mainly associated with the liver and adipose tissue. All membrane-localized enzymes are coloured dark green in the image. First, dihydroxyacetone phosphate (or glycerone phosphate) from glycolysis is used by the cytosolic enzyme glycerol-3-phosphate dehydrogenase [NAD(+)] to synthesize sn-glycerol 3-phosphate. Second, the mitochondrial outer membrane enzyme glycerol-3-phosphate acyltransferase esterifies an acyl-group to the sn-1 position of sn-glycerol 3-phosphate to form 1-acyl-sn-glycerol 3-phosphate (lysophosphatidic acid or LPA). The next three steps are localized to the endoplasmic reticulum membrane. The enzyme 1-acyl-sn-glycerol-3-phosphate acyltransferase converts LPA into phosphatidic acid (1,2-diacyl-sn-glycerol 3-phosphate) by esterifying an acyl-group to the sn-2 position of the glycerol backbone. Next, magnesium-dependent phosphatidate phosphatase catalyzes the conversion of phosphatidic acid into diacylglycerol. Last, the enzyme diacylglycerol O-acyltransferase synthesizes triacylglycerol from diacylglycerol and a fatty acyl-CoA.

References
PMID 18238778, PMID 21873652, PMID 16214399, PMID 8944226, PMID 24549054, PMID 7772607, PMID 14702039, PMID 17974005